One subsystem of SRR9275342.asm1 (Gibbons-Lab/2021_microbiome_course_data), a genome-scale metabolic model of an organism or community that the file does not name: 5 reactions and 4 genes.
The model file names no subsystems; reactions are grouped by the subsystem or pathway that their identifiers have in BiGG, VMH, KEGG or MetaCyc, so a group may be only a fragment of its pathway.

1. DCMP deaminase, EC 3.5.4.12
   DCMP + H2O + H+ => DUMP + Ammonium  (cytosol)
   Genes: k141_30_420
   Rhea 22924, 22925; KEGG R01663; MetaNetX MNXR97185

2. DCTP deaminase, EC 3.5.4.13
   CTP + H2O + H+ => Ammonium + UTP  (cytosol)
   Genes: k141_13_12
   Rhea 30335, 30336; KEGG R00568; MetaNetX MNXR97202

3. RNTR4_2
   Reduced FMN + UTP => DUTP + FMN C17H19N4O9P + H2O  (cytosol)
   Genes: k141_28_15

4. Pyruvate kinase(5), EC 2.7.1.40
   H+ + IDP + Phosphoenolpyruvate => ITP + Pyruvate  (cytosol)
   Genes: k141_30_700
   KEGG R00724; MetaNetX MNXR103374

5. RNTR3_2
   CTP + Reduced FMN => DCTP + FMN C17H19N4O9P + H2O  (cytosol)
   Genes: k141_28_15

Genes: k141_30_420, k141_13_12, k141_30_700, k141_28_15

Subsystem: Pyrimidine metabolism